Methylocystis_sp (SergioBordel/ModelsMethanotrophs): One carbon pool by folate
Organism: an organism or community that the file does not name
11 reactions and 8 genes.
The model file names no subsystems; reactions are grouped by the subsystem or pathway that their identifiers have in BiGG, VMH, KEGG or MetaCyc, so a group may be only a fragment of its pathway.

1. 5-methyltetrahydrofolate:NADP+ oxidoreductase (rxn00910_c0), EC 1.5.1.20
   NADP + 5-Methyltetrahydrofolate <=> NADPH + H+ + 5-10-Methylenetetrahydrofolate  (cytosol_0)
   Genes: 6666666.293523.peg.2827

2. 5,10-methylenetetrahydrofolate:NADP+ oxidoreductase (rxn00907_c0), EC 1.5.1.5
   NADP + 5-10-Methylenetetrahydrofolate <=> NADPH + 5-10-Methenyltetrahydrofolate  (cytosol_0)

3. 5,10-Methenyltetrahydrofolate 5-hydrolase(decyclizing) (rxn01211_c0), EC 3.5.4.9
   H2O + 5-10-Methenyltetrahydrofolate <=> H+ + 10-Formyltetrahydrofolate  (cytosol_0)
   Genes: 6666666.293523.peg.1663

4. rxn03005 (rxn03005_c0), EC 2.1.2.2
   2 H+ + Tetrahydrofolate + N-Formyl-GAR <=> H2O + 5-10-Methenyltetrahydrofolate + GAR  (cytosol_0)
   Genes: 6666666.293523.peg.4147

5. S Aminomethyldihydrolipoylprotein 6S tetrahydrofolate aminomethyltransferase ammonia forming (rxn01652_c0), EC 2.1.2.10
   H2O + 5-10-Methenyltetrahydrofolate <=> H+ + 5-Formyltetrahydrofolate  (cytosol_0)
   Genes: 6666666.293523.peg.4147

6. 5-Formyltetrahydrofolate:L-glutamate N-formiminotransferase (rxn02283_c0), EC 2.1.2.5
   L-Glutamate + 5-Formyltetrahydrofolate <=> H+ + Tetrahydrofolate + N-Formyl-L-glutamate  (cytosol_0)
   Genes: 6666666.293523.peg.3418 or 6666666.293523.peg.2867

7. Formate:tetrahydrofolate ligase (ADP-forming) (rxn00690_c0), EC 6.3.4.3
   ATP + Formate + Tetrahydrofolate => ADP + Phosphate + 10-Formyltetrahydrofolate  (cytosol_0)
   Genes: 6666666.293523.peg.1663

8. 5,6,7,8-Tetrahydrofolate:NADP+ oxidoreductase (rxn00686_c0), EC 1.5.1.3
   NADP + Tetrahydrofolate <=> NADPH + H+ + Dihydrofolate  (cytosol_0)
   Genes: 6666666.293523.peg.648 or 6666666.293523.peg.4080

9. Dihydrofolate:NADP+ oxidoreductase (rxn01602_c0), EC 1.5.1.3
   NADP + Dihydrofolate <=> NADPH + H+ + Folate  (cytosol_0)
   Genes: 6666666.293523.peg.648 or 6666666.293523.peg.4080

10. 5-Formyltetrahydrofolate cyclo-ligase (ADP-forming) (rxn01653_c0), EC 6.3.3.2
   ATP + 5-Formyltetrahydrofolate => ADP + Phosphate + 5-10-Methenyltetrahydrofolate  (cytosol_0)
   Genes: 6666666.293523.peg.986

11. 5-methyltetrahydrofolate:NAD+ oxidoreductase (rxn04954_c0), EC 1.5.1.20
   NAD + 5-Methyltetrahydrofolate <=> NADH + H+ + 5-10-Methylenetetrahydrofolate  (cytosol_0)
   Genes: 6666666.293523.peg.2827